One subsystem of AGORA2 Staphylococcus aureus CA 347, a genome-scale metabolic model of Staphylococcus aureus CA 347, version 2.01: 124 reactions and 11 genes.

1. 2-methylpropionyl-ACPmalonyl-[acyl-carrier-protein] C-acyltransferase (decarboxylating), EC 2.3.1.41
   2-methylpropionyl-ACP,isobutyryl-ACP + H+ + Malonyl-[acyl-carrier protein] → 4-methyl-3-oxo-pentanoyl-ACP + acyl carrier protein + CO2  (cytosol)
   Genes: CA347_RS04630 and CA347_RS04625

2. 4-methyl-3-oxo-pentanoyl-ACPNADP+ oxidoreductase, EC 1.1.1.100
   4-methyl-3-oxo-pentanoyl-ACP + H+ + NADPH ⇌ 4-methyl-3-hydroxy-pentanoyl-ACP + NADP+  (cytosol)
   Genes: CA347_RS05900

3. 3-methylbutanoyl-ACPmalonyl-[acyl-carrier-protein] C-acyltransferase (decarboxylating), EC 2.3.1.41
   3-methylbutanoyl-ACP,isovaleryl-ACP + H+ + Malonyl-[acyl-carrier protein] → 5-methyl-3-oxo-hexanoyl-ACP + acyl carrier protein + CO2  (cytosol)
   Genes: CA347_RS04625 and CA347_RS04630

4. 5-methyl-3-oxo-hexanoyl-ACPNADP+ oxidoreductase, EC 1.1.1.100
   5-methyl-3-oxo-hexanoyl-ACP + H+ + NADPH ⇌ 5-methyl-3-hydroxy-hexanoyl-ACP + NADP+  (cytosol)
   Genes: CA347_RS05900

5. 5-methyl-3-hydroxy-hexanoyl-ACP hydro-lyase, EC 4.2.1.59
   5-methyl-3-hydroxy-hexanoyl-ACP → 5-methyl-trans-hex-2-enoyl-ACP + H2O  (cytosol)

6. 5-methyl-trans-hex-2-enoyl-ACPNAD+ oxidoreductase (A-specific), EC 1.3.1.9
   5-methyl-trans-hex-2-enoyl-ACP + H+ + NADH → 5-methyl-hexanoyl-ACP + NAD+  (cytosol)
   Genes: CA347_RS04760

7. 5-methyl-hexanoyl-ACPmalonyl-[acyl-carrier-protein] C-acyltransferase (decarboxylating), EC 2.3.1.41
   5-methyl-hexanoyl-ACP + H+ + Malonyl-[acyl-carrier protein] → 7-methyl-3-oxo-octanoyl-ACP + acyl carrier protein + CO2  (cytosol)
   Genes: CA347_RS04625 and CA347_RS04630

8. 7-methyl-3-oxo-octanoyl-ACPNADP+ oxidoreductase, EC 1.1.1.100
   7-methyl-3-oxo-octanoyl-ACP + H+ + NADPH ⇌ 7-methyl-3-hydroxy-octanoyl-ACP + NADP+  (cytosol)
   Genes: CA347_RS05900

9. 7-methyl-3-hydroxy-octanoyl-ACP hydro-lyase, EC 4.2.1.59
   7-methyl-3-hydroxy-octanoyl-ACP → 7-methyl-trans-oct-2-enoyl-ACP + H2O  (cytosol)

10. 7-methyl-trans-oct-2-enoyl-ACPNAD+ oxidoreductase (A-specific), EC 1.3.1.9
   7-methyl-trans-oct-2-enoyl-ACP + H+ + NADH → 7-methyl-octanoyl-ACP + NAD+  (cytosol)
   Genes: CA347_RS04760

11. 7-methyl-octanoyl-ACPmalonyl-[acyl-carrier-protein] C-acyltransferase (decarboxylating), EC 2.3.1.41
   7-methyl-octanoyl-ACP + H+ + Malonyl-[acyl-carrier protein] → 9-methyl-3-oxo-decanoyl-ACP + acyl carrier protein + CO2  (cytosol)
   Genes: CA347_RS04625 and CA347_RS04630

12. 9-methyl-3-oxo-decanoyl-ACPNADP+ oxidoreductase, EC 1.1.1.100
   9-methyl-3-oxo-decanoyl-ACP + H+ + NADPH ⇌ 9-methyl-3-hydroxy-decanoyl-ACP + NADP+  (cytosol)
   Genes: CA347_RS05900

13. 9-methyl-3-hydroxy-decanoyl-ACP hydro-lyase, EC 4.2.1.59
   9-methyl-3-hydroxy-decanoyl-ACP → 9-methyl-trans-dec-2-enoyl-ACP + H2O  (cytosol)

14. 9-methyl-trans-dec-2-enoyl-ACPNAD+ oxidoreductase (A-specific), EC 1.3.1.9
   9-methyl-trans-dec-2-enoyl-ACP + H+ + NADH → 9-methyl-decanoyl-ACP + NAD+  (cytosol)
   Genes: CA347_RS04760

15. 9-methyl-decanoyl-ACPmalonyl-[acyl-carrier-protein] C-acyltransferase (decarboxylating), EC 2.3.1.41
   9-methyl-decanoyl-ACP + H+ + Malonyl-[acyl-carrier protein] → 11-methyl-3-oxo-dodecanoyl-ACP + acyl carrier protein + CO2  (cytosol)
   Genes: CA347_RS04630 and CA347_RS04625

16. 11-methyl-3-oxo-dodecanoyl-ACPNADP+ oxidoreductase, EC 1.1.1.100
   11-methyl-3-oxo-dodecanoyl-ACP + H+ + NADPH ⇌ 11-methyl-3-hydroxy-dodecanoyl-ACP + NADP+  (cytosol)
   Genes: CA347_RS05900

17. 11-methyl-3-hydroxy-dodecanoyl-ACP hydro-lyase, EC 4.2.1.59
   11-methyl-3-hydroxy-dodecanoyl-ACP → 11-methyl-trans-dodec-2-enoyl-ACP + H2O  (cytosol)

18. 11-methyl-trans-dodec-2-enoyl-ACPNAD+ oxidoreductase (A-specific), EC 1.3.1.9
   11-methyl-trans-dodec-2-enoyl-ACP + H+ + NADH → 11-methyl-dodecanoyl-ACP + NAD+  (cytosol)
   Genes: CA347_RS04760

19. 11-methyl-dodecanoyl-ACPmalonyl-[acyl-carrier-protein] C-acyltransferase (decarboxylating), EC 2.3.1.41
   11-methyl-dodecanoyl-ACP + H+ + Malonyl-[acyl-carrier protein] → 13-methyl-3-oxo-tetra-decanoyl-ACP + acyl carrier protein + CO2  (cytosol)
   Genes: CA347_RS04625 and CA347_RS04630

20. 13-methyl-3-oxo-tetra-decanoyl-ACPNADP+ oxidoreductase, EC 1.1.1.100
   13-methyl-3-oxo-tetra-decanoyl-ACP + H+ + NADPH ⇌ 13-methyl-3-hydroxy-tetra-decanoyl-ACP + NADP+  (cytosol)
   Genes: CA347_RS05900

21. 13-methyl-3-hydroxy-tetra-decanoyl-ACP hydro-lyase, EC 4.2.1.59
   13-methyl-3-hydroxy-tetra-decanoyl-ACP → 13-methyl-trans-tetra-dec-2-enoyl-ACP + H2O  (cytosol)

22. 13-methyl-trans-tetra-dec-2-enoyl-ACPNAD+ oxidoreductase (A-specific), EC 1.3.1.9
   13-methyl-trans-tetra-dec-2-enoyl-ACP + H+ + NADH → 13-methyl-tetra-decanoyl-ACP + NAD+  (cytosol)
   Genes: CA347_RS04760

23. 13-methyl-tetra-decanoyl-ACPmalonyl-[acyl-carrier-protein] C-acyltransferase (decarboxylating), EC 2.3.1.41
   13-methyl-tetra-decanoyl-ACP + H+ + Malonyl-[acyl-carrier protein] → 15-methyl-3-oxo-hexa-decanoyl-ACP + acyl carrier protein + CO2  (cytosol)
   Genes: CA347_RS04630 and CA347_RS04625

24. 15-methyl-3-oxo-hexa-decanoyl-ACPNADP+ oxidoreductase, EC 1.1.1.100
   15-methyl-3-oxo-hexa-decanoyl-ACP + H+ + NADPH ⇌ 15-methyl-3-hydroxy-hexa-decanoyl-ACP + NADP+  (cytosol)
   Genes: CA347_RS05900

25. 15-methyl-3-hydroxy-hexa-decanoyl-ACP hydro-lyase, EC 4.2.1.59
   15-methyl-3-hydroxy-hexa-decanoyl-ACP → 15-methyl-trans-hexa-dec-2-enoyl-ACP + H2O  (cytosol)

26. 15-methyl-trans-hexa-dec-2-enoyl-ACPNAD+ oxidoreductase (A-specific), EC 1.3.1.9
   15-methyl-trans-hexa-dec-2-enoyl-ACP + H+ + NADH → 15-methyl-hexa-decanoyl-ACP + NAD+  (cytosol)
   Genes: CA347_RS04760

27. 4-methyl-3-oxo-hexanoyl-ACPmalonyl-[acyl-carrier-protein] C-acyltransferase (decarboxylating), EC 2.3.1.41
   2-methylbutanoyl-ACP,2-methylbutyryl-ACP + H+ + Malonyl-[acyl-carrier protein] → 4-methyl-3-oxo-hexanoyl-ACP + acyl carrier protein + CO2  (cytosol)
   Genes: CA347_RS04630 and CA347_RS04625

28. 4-methyl-3-oxo-hexanoyl-ACPNADP+ oxidoreductase, EC 1.1.1.100
   4-methyl-3-oxo-hexanoyl-ACP + H+ + NADPH ⇌ 4-methyl-3-hydroxy-hexanoyl-ACP + NADP+  (cytosol)
   Genes: CA347_RS05900

29. 4-methyl-3-hydroxy-hexanoyl-ACP hydro-lyase, EC 4.2.1.59
   4-methyl-3-hydroxy-hexanoyl-ACP → 4-methyl-trans-hex-2-enoyl-ACP + H2O  (cytosol)

30. 4-methyl-trans-hex-2-enoyl-ACPNAD+ oxidoreductase (A-specific), EC 1.3.1.9
   4-methyl-trans-hex-2-enoyl-ACP + H+ + NADH → 4-methyl-hexanoyl-ACP + NAD+  (cytosol)
   Genes: CA347_RS04760

31. 4-methyl-hexanoyl-ACPmalonyl-[acyl-carrier-protein] C-acyltransferase (decarboxylating), EC 2.3.1.41
   4-methyl-hexanoyl-ACP + H+ + Malonyl-[acyl-carrier protein] → 6-methyl-3-oxo-octanoyl-ACP + acyl carrier protein + CO2  (cytosol)
   Genes: CA347_RS04625 and CA347_RS04630

32. 6-methyl-3-oxo-octanoyl-ACPNADP+ oxidoreductase, EC 1.1.1.100
   6-methyl-3-oxo-octanoyl-ACP + H+ + NADPH ⇌ 6-methyl-3-hydroxy-octanoyl-ACP + NADP+  (cytosol)
   Genes: CA347_RS05900

33. 6-methyl-3-hydroxy-octanoyl-ACP hydro-lyase, EC 4.2.1.59
   6-methyl-3-hydroxy-octanoyl-ACP → 6-methyl-trans-oct-2-enoyl-ACP + H2O  (cytosol)

34. 6-methyl-trans-oct-2-enoyl-ACPNAD+ oxidoreductase (A-specific), EC 1.3.1.9
   6-methyl-trans-oct-2-enoyl-ACP + H+ + NADH → 6-methyl-octanoyl-ACP + NAD+  (cytosol)
   Genes: CA347_RS04760

35. 6-methyl-octanoyl-ACPmalonyl-[acyl-carrier-protein] C-acyltransferase (decarboxylating), EC 2.3.1.41
   6-methyl-octanoyl-ACP + H+ + Malonyl-[acyl-carrier protein] → 8-methyl-3-oxo-decanoyl-ACP + acyl carrier protein + CO2  (cytosol)
   Genes: CA347_RS04630 and CA347_RS04625

36. 8-methyl-3-oxo-decanoyl-ACPNADP+ oxidoreductase, EC 1.1.1.100
   8-methyl-3-oxo-decanoyl-ACP + H+ + NADPH ⇌ 8-methyl-3-hydroxy-decanoyl-ACP + NADP+  (cytosol)
   Genes: CA347_RS05900

37. 8-methyl-3-hydroxy-decanoyl-ACP hydro-lyase, EC 4.2.1.59
   8-methyl-3-hydroxy-decanoyl-ACP → 8-methyl-trans-dec-2-enoyl-ACP + H2O  (cytosol)

38. 8-methyl-trans-dec-2-enoyl-ACPNAD+ oxidoreductase (A-specific), EC 1.3.1.9
   8-methyl-trans-dec-2-enoyl-ACP + H+ + NADH → 8-methyl-decanoyl-ACP + NAD+  (cytosol)
   Genes: CA347_RS04760

39. 8-methyl-decanoyl-ACPmalonyl-[acyl-carrier-protein] C-acyltransferase (decarboxylating), EC 2.3.1.41
   8-methyl-decanoyl-ACP + H+ + Malonyl-[acyl-carrier protein] → 10-methyl-3-oxo-dodecanoyl-ACP + acyl carrier protein + CO2  (cytosol)
   Genes: CA347_RS04625 and CA347_RS04630

40. 10-methyl-3-oxo-dodecanoyl-ACPNADP+ oxidoreductase, EC 1.1.1.100
   10-methyl-3-oxo-dodecanoyl-ACP + H+ + NADPH ⇌ 10-methyl-3-hydroxy-dodecanoyl-ACP + NADP+  (cytosol)
   Genes: CA347_RS05900

41. 10-methyl-3-hydroxy-dodecanoyl-ACP hydro-lyase, EC 4.2.1.59
   10-methyl-3-hydroxy-dodecanoyl-ACP → 10-methyl-trans-dodec-2-enoyl-ACP + H2O  (cytosol)

42. 10-methyl-trans-dodec-2-enoyl-ACPNAD+ oxidoreductase (A-specific), EC 1.3.1.9
   10-methyl-trans-dodec-2-enoyl-ACP + H+ + NADH → 10-methyl-dodecanoyl-ACP + NAD+  (cytosol)
   Genes: CA347_RS04760

43. 10-methyl-dodecanoyl-ACPmalonyl-[acyl-carrier-protein] C-acyltransferase (decarboxylating), EC 2.3.1.41
   10-methyl-dodecanoyl-ACP + H+ + Malonyl-[acyl-carrier protein] → 12-methyl-3-oxo-tetra-decanoyl-ACP + acyl carrier protein + CO2  (cytosol)
   Genes: CA347_RS04625 and CA347_RS04630

44. 12-methyl-3-oxo-tetra-decanoyl-ACPNADP+ oxidoreductase, EC 1.1.1.100
   12-methyl-3-oxo-tetra-decanoyl-ACP + H+ + NADPH ⇌ 12-methyl-3-hydroxy-tetra-decanoyl-ACP + NADP+  (cytosol)
   Genes: CA347_RS05900

45. 12-methyl-3-hydroxy-tetra-decanoyl-ACP hydro-lyase, EC 4.2.1.59
   12-methyl-3-hydroxy-tetra-decanoyl-ACP → 12-methyl-trans-tetra-dec-2-enoyl-ACP + H2O  (cytosol)

46. 12-methyl-trans-tetra-dec-2-enoyl-ACPNAD+ oxidoreductase (A-specific), EC 1.3.1.9
   12-methyl-trans-tetra-dec-2-enoyl-ACP + H+ + NADH → 12-methyl-tetra-decanoyl-ACP + NAD+  (cytosol)
   Genes: CA347_RS04760

47. 12-methyl-tetra-decanoyl-ACPmalonyl-[acyl-carrier-protein] C-acyltransferase (decarboxylating), EC 2.3.1.41
   12-methyl-tetra-decanoyl-ACP + H+ + Malonyl-[acyl-carrier protein] → 14-methyl-3-oxo-hexa-decanoyl-ACP + acyl carrier protein + CO2  (cytosol)
   Genes: CA347_RS04630 and CA347_RS04625

48. 14-methyl-3-oxo-hexa-decanoyl-ACPNADP+ oxidoreductase, EC 1.1.1.100
   14-methyl-3-oxo-hexa-decanoyl-ACP + H+ + NADPH ⇌ 14-methyl-3-hydroxy-hexa-decanoyl-ACP + NADP+  (cytosol)
   Genes: CA347_RS05900

49. 14-methyl-3-hydroxy-hexa-decanoyl-ACP hydro-lyase, EC 4.2.1.59
   14-methyl-3-hydroxy-hexa-decanoyl-ACP → 14-methyl-trans-hexa-dec-2-enoyl-ACP + H2O  (cytosol)

50. 14-methyl-trans-hexa-dec-2-enoyl-ACPNAD+ oxidoreductase (A-specific), EC 1.3.1.9
   14-methyl-trans-hexa-dec-2-enoyl-ACP + H+ + NADH → 14-methyl-hexa-decanoyl-ACP + NAD+  (cytosol)
   Genes: CA347_RS04760

51. acyl-CoA dehydrogenase (octanoyl-CoA), reversed, EC 1.3.8.7, 1.3.8.8
   H+ + NADH + trans-Oct-2-enoyl-CoA → NAD+ + Octanoyl-CoA (n-C8:0CoA)  (cytosol)
   Genes: CA347_RS12230 or CA347_RS00935

52. acyl-CoA dehydrogenase (decanoyl-CoA), reversed, EC 1.3.8.7, 1.3.8.8
   trans-Dec-2-enoyl-CoA + H+ + NADH → Decanoyl-CoA (n-C10:0CoA) + NAD+  (cytosol)
   Genes: CA347_RS12230 or CA347_RS00935

53. acyl-CoA dehydrogenase (dodecanoyl-CoA), reversed, EC 1.3.8.7, 1.3.8.8
   trans-Dodec-2-enoyl-CoA + H+ + NADH → Dodecanoyl-CoA (n-C12:0CoA) + NAD+  (cytosol)
   Genes: CA347_RS00935 or CA347_RS12230

54. acyl-CoA dehydrogenase (tetradecanoyl-CoA), reversed, EC 1.3.8.7, 1.3.8.8
   H+ + NADH + trans-Tetradec-2-enoyl-CoA → NAD+ + Tetradecanoyl-CoA (n-C14:0CoA)  (cytosol)
   Genes: CA347_RS00935 or CA347_RS12230

55. acyl-CoA dehydrogenase (hexadecanoyl-CoA), irreversible, EC 1.3.8.7, 1.3.8.8
   H+ + trans-Hexadec-2-enoyl-CoA + NADH → NAD+ + Palmitoyl-CoA (n-C16:0CoA)  (cytosol)
   Genes: CA347_RS00935 or CA347_RS12230

56. 10-methyl-trans-undec-2-enoyl-ACPNAD+ oxidoreductase (A-specific), EC 1.3.1.9
   10-methyl-trans-undec-2-enoyl-ACP + H+ + NADH → 10-methyl-undecanoyl-ACP + NAD+  (cytosol)
   Genes: CA347_RS04760

57. 10-methyl-undecanoyl-ACPmalonyl-[acyl-carrier-protein] C-acyltransferase (decarboxylating), EC 2.3.1.41
   10-methyl-undecanoyl-ACP + H+ + Malonyl-[acyl-carrier protein] → 12-methyl-3-oxo-tridecanoyl-ACP + acyl carrier protein + CO2  (cytosol)
   Genes: CA347_RS04625 and CA347_RS04630

58. 12-methyl-3-oxo-tridecanoyl-ACPNADP+ oxidoreductase, EC 1.1.1.100
   12-methyl-3-oxo-tridecanoyl-ACP + H+ + NADPH ⇌ 12-methyl-3-hydroxy-tridecanoyl-ACP + NADP+  (cytosol)
   Genes: CA347_RS05900

59. 12-methyl-trans-tridec-2-enoyl-ACPNAD+ oxidoreductase (A-specific), EC 1.3.1.9
   12-methyl-trans-tridec-2-enoyl-ACP + H+ + NADH → 12-methyl-tridecanoyl-ACP + NAD+  (cytosol)
   Genes: CA347_RS04760

60. 12-methyl-tridecanoyl-ACPmalonyl-[acyl-carrier-protein] C-acyltransferase (decarboxylating), EC 2.3.1.41
   12-methyl-tridecanoyl-ACP + H+ + Malonyl-[acyl-carrier protein] → 14-methyl-3-oxo-pentadecanoyl-ACP + acyl carrier protein + CO2  (cytosol)
   Genes: CA347_RS04630 and CA347_RS04625

61. 14-methyl-3-oxo-pentadecanoyl-ACPNADP+ oxidoreductase, EC 1.1.1.100
   14-methyl-3-oxo-pentadecanoyl-ACP + H+ + NADPH ⇌ 14-methyl-3-hydroxy-pentadecanoyl-ACP + NADP+  (cytosol)
   Genes: CA347_RS05900

62. 14-methyl-trans-pentadec-2-enoyl-ACPNAD+ oxidoreductase (A-specific), EC 1.3.1.9
   14-methyl-trans-pentadec-2-enoyl-ACP + H+ + NADH → 14-methyl-pentadecanoyl-ACP + NAD+  (cytosol)
   Genes: CA347_RS04760

63. 4-methyl-trans-pent-2-enoyl-ACPNAD+ oxidoreductase (A-specific), EC 1.3.1.9
   4-methyl-trans-pent-2-enoyl-ACP + H+ + NADH → 4-methyl-pentanoyl-ACP + NAD+  (cytosol)
   Genes: CA347_RS04760

64. 4-methyl-pentanoyl-ACPmalonyl-[acyl-carrier-protein] C-acyltransferase (decarboxylating), EC 2.3.1.41
   4-methyl-pentanoyl-ACP + H+ + Malonyl-[acyl-carrier protein] → 6-methyl-3-oxo-heptanoyl-ACP + acyl carrier protein + CO2  (cytosol)
   Genes: CA347_RS04625 and CA347_RS04630

65. 6-methyl-3-oxo-heptanoyl-ACPNADP+ oxidoreductase, EC 1.1.1.100
   6-methyl-3-oxo-heptanoyl-ACP + H+ + NADPH ⇌ 6-methyl-3-hydroxy-heptanoyl-ACP + NADP+  (cytosol)
   Genes: CA347_RS05900

66. 6-methyl-trans-hept-2-enoyl-ACPNAD+ oxidoreductase (A-specific), EC 1.3.1.9
   6-methyl-trans-hept-2-enoyl-ACP + H+ + NADH → 6-methyl-heptanoyl-ACP + NAD+  (cytosol)
   Genes: CA347_RS04760

67. 6-methyl-heptanoyl-ACPmalonyl-[acyl-carrier-protein] C-acyltransferase (decarboxylating), EC 2.3.1.41
   6-methyl-heptanoyl-ACP + H+ + Malonyl-[acyl-carrier protein] → 8-methyl-3-oxo-nonanoyl-ACP + acyl carrier protein + CO2  (cytosol)
   Genes: CA347_RS04630 and CA347_RS04625

68. 8-methyl-3-oxo-nonanoyl-ACPNADP+ oxidoreductase, EC 1.1.1.100
   8-methyl-3-oxo-nonanoyl-ACP + H+ + NADPH ⇌ 8-methyl-3-hydroxy-nonanoyl-ACP + NADP+  (cytosol)
   Genes: CA347_RS05900

69. 8-methyl-trans-non-2-enoyl-ACPNAD+ oxidoreductase (A-specific), EC 1.3.1.9
   8-methyl-trans-non-2-enoyl-ACP + H+ + NADH → 8-methyl-nonanoyl-ACP + NAD+  (cytosol)
   Genes: CA347_RS04760

70. 8-methyl-nonanoyl-ACPmalonyl-[acyl-carrier-protein] C-acyltransferase (decarboxylating), EC 2.3.1.41
   8-methyl-nonanoyl-ACP + H+ + Malonyl-[acyl-carrier protein] → 10-methyl-3-oxo-undecanoyl-ACP + acyl carrier protein + CO2  (cytosol)
   Genes: CA347_RS04625 and CA347_RS04630

71. 10-methyl-3-oxo-undecanoyl-ACPNADP+ oxidoreductase, EC 1.1.1.100
   10-methyl-3-oxo-undecanoyl-ACP + H+ + NADPH ⇌ 10-methyl-3-hydroxy-undecanoyl-ACP + NADP+  (cytosol)
   Genes: CA347_RS05900

72. 2-Methylprop-2-enoyl-CoA (2-Methylbut-2-enoyl-CoA), EC 4.2.1.17
   2-methylcrotonoyl-CoA(4-) + H2O ⇌ (2S,3S)-3-hydroxy-2-methylbutanoyl-CoA(4-)  (cytosol)
   Genes: CA347_RS01180

73. 3-hydroxyacyl-CoA dehydrogenase (2-Methylacetoacetyl-CoA), EC 1.1.1.35
   (2S,3S)-3-hydroxy-2-methylbutanoyl-CoA(4-) + NAD+ ⇌ 2-methylacetoacetyl-CoA(4-) + H+ + NADH  (cytosol)
   Genes: CA347_RS01180 and (CA347_RS01180 or CA347_RS12555)

74. Fatty-Acid- Coenzyme A Ligase (Tetradecanoate), EC 6.2.1.3
   ATP + CoA + tetradecanoate (n-C14:0) → AMP + Diphosphate + Tetradecanoyl-CoA (n-C14:0CoA)  (cytosol)
   Genes: CA347_RS01190 or CA347_RS02985 or CA347_RS00945

75. C160 Fatty Acid Activation, EC 6.2.1.3
   ATP + CoA + Hexadecanoate (n-C16:0) → AMP + Palmitoyl-CoA (n-C16:0CoA) + Diphosphate  (cytosol)
   Genes: CA347_RS02985 or CA347_RS00945 or CA347_RS01190

76. Fatty-Acid- Coenzyme A Ligase (Hexadecenoate)
   ATP + CoA + Hexadecenoate (n-C16:1) ⇌ AMP + Hexadecenoyl-CoA (n-C16:1CoA) + Diphosphate  (cytosol)
   Genes: CA347_RS01190 or CA347_RS02985 or CA347_RS00945

77. C180 Fatty Acid Activation, EC 6.2.1.3
   ATP + CoA + octadecanoate (n-C18:0) → AMP + Diphosphate + Stearoyl-CoA (n-C18:0CoA)  (cytosol)
   Genes: CA347_RS01190 or CA347_RS00945 or CA347_RS02985

78. C181 Fatty Acid Activation, EC 6.2.1.3
   ATP + CoA + octadecenoate (n-C18:1) → AMP + Octadecenoyl-CoA (n-C18:1CoA) + Diphosphate  (cytosol)
   Genes: CA347_RS01190 or CA347_RS00945 or CA347_RS02985

79. fatty-acid--CoA ligase (ANTEISO15), EC 6.2.1.3
   ATP + CoA + Fatty acid (Anteiso-C15:0) ⇌ fa4coa,Anteiso-C15:0 CoA Anteisopentadecanoyl-CoA + AMP + Diphosphate  (cytosol)
   Genes: CA347_RS01190 or CA347_RS00945 or CA347_RS02985

80. fatty-acid--CoA ligase (ANTEISO17), EC 6.2.1.3
   ATP + CoA + Fatty acid (Anteiso-C17:0) ⇌ fa12coa,Anteiso-C17:0 CoA Anteisoheptadecanoyl-CoA + AMP + Diphosphate  (cytosol)
   Genes: CA347_RS01190 or CA347_RS02985 or CA347_RS00945

81. fatty-acid--CoA ligase (ISO14), EC 6.2.1.3
   ATP + CoA + Fatty acid (Iso-C14:0) ⇌ AMP + fa1coa,Iso-C14:0 CoA Isotetradecanoyl-CoA + Diphosphate  (cytosol)
   Genes: CA347_RS00945 or CA347_RS02985 or CA347_RS01190

82. fatty-acid--CoA ligase (ISO15), EC 6.2.1.3
   ATP + CoA + Fatty acid (Iso-C15:0) ⇌ AMP + fa3coa,Iso-C15:0 CoA Isopentadecanoyl-CoA + Diphosphate  (cytosol)
   Genes: CA347_RS02985 or CA347_RS00945 or CA347_RS01190

83. fatty-acid--CoA ligase (ISO16), EC 6.2.1.3
   ATP + CoA + Fatty acid (iso-C16:0) ⇌ AMP + fa6coa,Iso-C16:0 CoA Isohexadecanoyl-CoA + Diphosphate  (cytosol)
   Genes: CA347_RS00945 or CA347_RS02985 or CA347_RS01190

84. fatty-acid--CoA ligase (ISO17), EC 6.2.1.3
   ATP + CoA + Fatty acid (Iso-C17:0) ⇌ AMP + fa11coa, Iso-C17:0 CoA Isoheptadecanoyl-CoA + Diphosphate  (cytosol)
   Genes: CA347_RS01190 or CA347_RS02985 or CA347_RS00945

85. 3-hydroxyacyl-CoA dehydrogenase (acetoacetyl-CoA), EC 1.1.1.35
   Acetoacetyl-CoA + H+ + NADH ⇌ (S)-3-hydroxybutanoyl-CoA(4-) + NAD+  (cytosol)
   Genes: (CA347_RS12555 or CA347_RS01180) and CA347_RS01180

86. 3-hydroxyacyl-CoA dehydrogenase (3-oxohexanoyl-CoA), EC 1.1.1.35
   3-Oxohexanoyl-CoA + H+ + NADH ⇌ (S)-3-Hydroxyhexanoyl-CoA + NAD+  (cytosol)
   Genes: CA347_RS01180 and (CA347_RS01180 or CA347_RS12555)

87. 3-hydroxyacyl-CoA dehydrogenase (3-oxooctanoyl-CoA), EC 1.1.1.35
   3-Oxooctanoyl-CoA + H+ + NADH ⇌ (S)-3-Hydroxyoctanoyl-CoA + NAD+  (cytosol)
   Genes: CA347_RS01180 and (CA347_RS01180 or CA347_RS12555)

88. 3-hydroxyacyl-CoA dehydrogenase (3-oxodecanoyl-CoA), EC 1.1.1.35
   3-Oxodecanoyl-CoA + H+ + NADH ⇌ (S)-3-Hydroxydecanoyl-CoA + NAD+  (cytosol)
   Genes: CA347_RS01180 and (CA347_RS01180 or CA347_RS12555)

89. 3-hydroxyacyl-CoA dehydrogenase (3-oxododecanoyl-CoA), EC 1.1.1.35
   3-Oxododecanoyl-CoA + H+ + NADH ⇌ (S)-3-Hydroxydodecanoyl-CoA + NAD+  (cytosol)
   Genes: (CA347_RS01180 or CA347_RS12555) and CA347_RS01180

90. 3-hydroxyacyl-CoA dehydrogenase (3-oxotetradecanoyl-CoA), EC 1.1.1.35
   3-Oxotetradecanoyl-CoA + H+ + NADH ⇌ (S)-3-Hydroxytetradecanoyl-CoA + NAD+  (cytosol)
   Genes: CA347_RS01180 and (CA347_RS12555 or CA347_RS01180)

91. 3-hydroxyacyl-CoA dehydrogenase (3-oxohexadecanoyl-CoA), EC 1.1.1.35
   3-oxopalmitoyl-CoA(4-) + H+ + NADH ⇌ (S)-3-Hydroxyhexadecanoyl-CoA + NAD+  (cytosol)
   Genes: (CA347_RS01180 or CA347_RS12555) and CA347_RS01180

92. 3-hydroxyadipyl-CoA dehydrogenase (NADH), EC 1.1.1.35
   (3S)-3-Hydroxyadipyl-CoA + NAD+ → H+ + NADH + 3-Oxoadipyl-CoA  (cytosol)
   Genes: CA347_RS01180 and (CA347_RS01180 or CA347_RS12555)

93. beta-ketoacyl-ACP synthase, EC 2.3.1.41
   Acetyl-ACP + H+ + Malonyl-[acyl-carrier protein] → acyl carrier protein + Acetoacetyl-ACP + CO2  (cytosol)
   Genes: CA347_RS04625 and CA347_RS04630

94. 3-oxoacyl-[acyl-carrier-protein] reductase (n-C4:0), EC 1.1.1.100
   Acetoacetyl-ACP + H+ + NADPH ⇌ (3R)-3-Hydroxyacyl-[acyl-carrier protein] + NADP+  (cytosol)
   Genes: CA347_RS05900

95. 3-hydroxyacyl-[acyl-carrier-protein] dehydratase (n-C4:0), EC 4.2.1.59
   (3R)-3-Hydroxyacyl-[acyl-carrier protein] → But-2-enoyl-[acyl-carrier protein] + H2O  (cytosol)

96. enoyl-[acyl-carrier-protein] reductase (NADH) (n-C4:0), EC 1.3.1.9
   But-2-enoyl-[acyl-carrier protein] + H+ + NADH → Butyryl-ACP (n-C4:0ACP) + NAD+  (cytosol)
   Genes: CA347_RS04760

97. 3-oxoacyl-[acyl-carrier-protein] synthase (n-C6:0), EC 2.3.1.41
   Butyryl-ACP (n-C4:0ACP) + H+ + Malonyl-[acyl-carrier protein] → 3-Oxohexanoyl-[acyl-carrier protein] + acyl carrier protein + CO2  (cytosol)
   Genes: CA347_RS04625 and CA347_RS04630

98. 3-oxoacyl-[acyl-carrier-protein] reductase (n-C6:0), EC 1.1.1.100
   3-Oxohexanoyl-[acyl-carrier protein] + H+ + NADPH ⇌ (R)-3-Hydroxyhexanoyl-[acyl-carrier protein] + NADP+  (cytosol)
   Genes: CA347_RS05900

99. 3-hydroxyacyl-[acyl-carrier-protein] dehydratase (n-C6:0), EC 4.2.1.59
   (R)-3-Hydroxyhexanoyl-[acyl-carrier protein] → H2O + trans-Hex-2-enoyl-[acyl-carrier protein]  (cytosol)

100. enoyl-[acyl-carrier-protein] reductase (NADH) (n-C6:0), EC 1.3.1.9
   H+ + NADH + trans-Hex-2-enoyl-[acyl-carrier protein] → Hexanoyl-ACP (n-C6:0ACP) + NAD+  (cytosol)
   Genes: CA347_RS04760

101. 3-oxoacyl-[acyl-carrier-protein] synthase (n-C8:0), EC 2.3.1.41
   H+ + Hexanoyl-ACP (n-C6:0ACP) + Malonyl-[acyl-carrier protein] → 3-Oxooctanoyl-[acyl-carrier protein] + acyl carrier protein + CO2  (cytosol)
   Genes: CA347_RS04625 and CA347_RS04630

102. 3-oxoacyl-[acyl-carrier-protein] reductase (n-C8:0), EC 1.1.1.100
   3-Oxooctanoyl-[acyl-carrier protein] + H+ + NADPH ⇌ (R)-3-Hydroxyoctanoyl-[acyl-carrier protein] + NADP+  (cytosol)
   Genes: CA347_RS05900

103. 3-hydroxyacyl-[acyl-carrier-protein] dehydratase (n-C8:0), EC 4.2.1.59
   (R)-3-Hydroxyoctanoyl-[acyl-carrier protein] → H2O + trans-Oct-2-enoyl-[acyl-carrier protein]  (cytosol)

104. enoyl-[acyl-carrier-protein] reductase (NADH) (n-C8:0), EC 1.3.1.9
   H+ + NADH + trans-Oct-2-enoyl-[acyl-carrier protein] → NAD+ + Octanoyl-ACP (n-C8:0ACP)  (cytosol)
   Genes: CA347_RS04760

105. 3-oxoacyl-[acyl-carrier-protein] synthase (n-C10:0), EC 2.3.1.41
   H+ + Malonyl-[acyl-carrier protein] + Octanoyl-ACP (n-C8:0ACP) → 3-Oxodecanoyl-[acyl-carrier protein] + acyl carrier protein + CO2  (cytosol)
   Genes: CA347_RS04625 and CA347_RS04630

106. 3-oxoacyl-[acyl-carrier-protein] reductase (n-C10:0), EC 1.1.1.100
   3-Oxodecanoyl-[acyl-carrier protein] + H+ + NADPH ⇌ (R)-3-Hydroxydecanoyl-[acyl-carrier protein] + NADP+  (cytosol)
   Genes: CA347_RS05900

107. 3-hydroxyacyl-[acyl-carrier-protein] dehydratase (n-C10:0), EC 4.2.1.59
   (R)-3-Hydroxydecanoyl-[acyl-carrier protein] → H2O + trans-Dec-2-enoyl-[acyl-carrier protein]  (cytosol)

108. enoyl-[acyl-carrier-protein] reductase (NADH) (n-C10:0), EC 1.3.1.9
   H+ + NADH + trans-Dec-2-enoyl-[acyl-carrier protein] → Decanoyl-ACP (n-C10:0ACP) + NAD+  (cytosol)
   Genes: CA347_RS04760

109. 3-oxoacyl-[acyl-carrier-protein] synthase (n-C12:0), EC 2.3.1.41
   Decanoyl-ACP (n-C10:0ACP) + H+ + Malonyl-[acyl-carrier protein] → 3-Oxododecanoyl-[acyl-carrier protein] + acyl carrier protein + CO2  (cytosol)
   Genes: CA347_RS04625 and CA347_RS04630

110. 3-oxoacyl-[acyl-carrier-protein] reductase (n-C12:0), EC 1.1.1.100
   3-Oxododecanoyl-[acyl-carrier protein] + H+ + NADPH ⇌ (R)-3-Hydroxydodecanoyl-[acyl-carrier protein] + NADP+  (cytosol)
   Genes: CA347_RS05900

111. 3-hydroxyacyl-[acyl-carrier-protein] dehydratase (n-C12:0), EC 4.2.1.59
   (R)-3-Hydroxydodecanoyl-[acyl-carrier protein] → H2O + trans-Dodec-2-enoyl-[acyl-carrier protein]  (cytosol)

112. enoyl-[acyl-carrier-protein] reductase (NADH) (n-C12:0), EC 1.3.1.9
   H+ + NADH + trans-Dodec-2-enoyl-[acyl-carrier protein] → Dodecanoyl-ACP (n-C12:0ACP) + NAD+  (cytosol)
   Genes: CA347_RS04760

113. 3-oxoacyl-[acyl-carrier-protein] synthase (n-C14:0), EC 2.3.1.41
   Dodecanoyl-ACP (n-C12:0ACP) + H+ + Malonyl-[acyl-carrier protein] → 3-Oxotetradecanoyl-[acyl-carrier protein] + acyl carrier protein + CO2  (cytosol)
   Genes: CA347_RS04630 and CA347_RS04625

114. 3-oxoacyl-[acyl-carrier-protein] reductase (n-C14:0), EC 1.1.1.100
   3-Oxotetradecanoyl-[acyl-carrier protein] + H+ + NADPH ⇌ (R)-3-Hydroxytetradecanoyl-[acyl-carrier protein] + NADP+  (cytosol)
   Genes: CA347_RS05900

115. 3-hydroxyacyl-[acyl-carrier-protein] dehydratase (n-C14:0), EC 4.2.1.59
   (R)-3-Hydroxytetradecanoyl-[acyl-carrier protein] → H2O + trans-Tetradec-2-enoyl-[acyl-carrier protein]  (cytosol)

116. enoyl-[acyl-carrier-protein] reductase (NADH) (n-C14:0), EC 1.3.1.9
   H+ + NADH + trans-Tetradec-2-enoyl-[acyl-carrier protein] → Myristoyl-ACP (n-C14:0ACP) + NAD+  (cytosol)
   Genes: CA347_RS04760

117. 3-oxoacyl-[acyl-carrier-protein] synthase (n-C16:0), EC 2.3.1.41
   H+ + Malonyl-[acyl-carrier protein] + Myristoyl-ACP (n-C14:0ACP) → 3-Oxohexadecanoyl-[acyl-carrier protein] + acyl carrier protein + CO2  (cytosol)
   Genes: CA347_RS04630 and CA347_RS04625

118. 3-oxoacyl-[acyl-carrier-protein] reductase (n-C16:0), EC 1.1.1.100
   3-Oxohexadecanoyl-[acyl-carrier protein] + H+ + NADPH ⇌ R-3-hydroxypalmitoyl-[acyl-carrier protein] + NADP+  (cytosol)
   Genes: CA347_RS05900

119. 3-hydroxyacyl-[acyl-carrier-protein] dehydratase (n-C16:0), EC 4.2.1.59
   R-3-hydroxypalmitoyl-[acyl-carrier protein] → H2O + trans-Hexadec-2-enoyl-[acyl-carrier protein]  (cytosol)

120. enoyl-[acyl-carrier-protein] reductase (NADH) (n-C16:0), EC 1.3.1.9
   H+ + NADH + trans-Hexadec-2-enoyl-[acyl-carrier protein] → NAD+ + Palmitoyl-ACP (n-C16:0ACP)  (cytosol)
   Genes: CA347_RS04760

121. 3-oxoacyl-[acyl-carrier-protein] synthase (n-C18:0), EC 2.3.1.41
   H+ + Malonyl-[acyl-carrier protein] + Palmitoyl-ACP (n-C16:0ACP) → 3-Oxooctadecanoyl-[acyl-carrier protein] + acyl carrier protein + CO2  (cytosol)
   Genes: CA347_RS04630 and CA347_RS04625

122. 3-oxoacyl-[acyl-carrier-protein] reductase (n-C18:0), EC 1.1.1.100
   3-Oxooctadecanoyl-[acyl-carrier protein] + H+ + NADPH ⇌ (R)-3-Hydroxyoctadecanoyl-[acyl-carrier protein] + NADP+  (cytosol)
   Genes: CA347_RS05900

123. 3-hydroxyacyl-[acyl-carrier-protein] dehydratase (n-C18:0), EC 4.2.1.59
   (R)-3-Hydroxyoctadecanoyl-[acyl-carrier protein] → H2O + trans-octadec-2-enoyl-[acyl-carrier protein]  (cytosol)

124. enoyl-[acyl-carrier-protein] reductase (NADH) (n-C18:0), EC 1.3.1.9
   H+ + NADH + trans-octadec-2-enoyl-[acyl-carrier protein] → NAD+ + Octadecanoyl-ACP (n-C18:0ACP)  (cytosol)
   Genes: CA347_RS04760

Subsystem: Fatty acid synthesis